A KEGG organism pathway
Organism: Haloquadratum walsbyi C23 (Prokaryotes > Archaea > Methanobacteriota > Haloquadratum) (part 5 of 5)
The steps and any description are KEGG's general ones. This genome's genes are matched to them by orthology.

Further reactions:
* dAMP <=> Deoxyadenosine. dAMP + H2O <=> Deoxyadenosine + Orthophosphate (R02088, EC 3.1.3.5). Catalysed by 5'-nucleotidase: Hqrw_2514; 5'/3'-nucleotidase: surE1, surE2.
* Hydrogen sulfide <=> Sulfur. Hydrogen sulfide + NAD+ <=> Sulfur + NADH + H+ (R10419, EC 1.8.1.18). Catalysed by CoA-dependent NAD(P)H sulfur oxidoreductase: Hqrw_1150.
* Hydrogen sulfide <=> Sulfur. Hydrogen sulfide + NADP+ <=> Sulfur + NADPH + H+ (R10438, EC 1.8.1.18). Catalysed by CoA-dependent NAD(P)H sulfur oxidoreductase: Hqrw_1150.
* Cob(I)yrinate a,c diamide <=> Adenosyl cobyrinate a,c diamide. Cob(I)yrinate a,c diamide + ATP <=> Adenosyl cobyrinate a,c diamide + Triphosphate (R05220, EC 2.5.1.17). Catalysed by cob(I)alamin adenosyltransferase: pduO; cob(I)alamin adenosyltransferase: cobA.
* 1-(5'-Phosphoribosyl)-5-amino-4-imidazolecarboxamide <=> 5-Amino-4-imidazolecarboxyamide. 1-(5'-Phosphoribosyl)-5-amino-4-imidazolecarboxamide + Diphosphate <=> 5-Amino-4-imidazolecarboxyamide + 5-Phospho-alpha-D-ribose 1-diphosphate (R04378, EC 2.4.2.7). Catalysed by adenine phosphoribosyltransferase: apt1, apt2, apt3.
* 2-Oxobutanoate <=> Propanoyl-CoA. 2 Oxidized ferredoxin + 2-Oxobutanoate + CoA <=> 2 Reduced ferredoxin + Propanoyl-CoA + CO2 + 2 H+ (R01199, EC 1.2.7.1). Catalysed by pyruvate ferredoxin oxidoreductase alpha subunit: porA; pyruvate ferredoxin oxidoreductase beta subunit: porB.
* D-Fructose <=> D-Fructose 6-phosphate. ATP + D-Fructose <=> ADP + D-Fructose 6-phosphate (R00760, EC 2.7.1.4). Catalysed by fructokinase: Hqrw_3584.
* D-Fructose 1-phosphate <=> Glycerone phosphate. D-Fructose 1-phosphate <=> Glycerone phosphate + D-Glyceraldehyde (R02568, EC 4.1.2.13). Catalysed by fructose-bisphosphate aldolase / 2-amino-3,7-dideoxy-D-threo-hept-6-ulosonate synthase: fba2.
* beta-D-Glucose <=> beta-D-Glucose 6-phosphate. ATP + beta-D-Glucose <=> ADP + beta-D-Glucose 6-phosphate (R01600, EC 2.7.1.2). Catalysed by glucokinase: glcK.
* CMP <=> Cytidine. CMP + H2O <=> Cytidine + Orthophosphate (R00511, EC 3.1.3.5). Catalysed by 5'-nucleotidase: Hqrw_2514; 5'/3'-nucleotidase: surE1, surE2.
* Cytidine <=> Uridine. Cytidine + H2O <=> Uridine + Ammonia (R01878, EC 3.5.4.5). Catalysed by cytidine deaminase: cdd (Hqrw_2974).
* CDP <=> CMP. ATP + CMP <=> ADP + CDP (R00512, EC 2.7.4.25). Catalysed by CMP/dCMP kinase: cmk1 (Hqrw_3092), cmk2 (Hqrw_3121).
* dCTP <=> dUTP. dCTP + H2O <=> dUTP + Ammonia (R02325, EC 3.5.4.13). Catalysed by dCTP deaminase: dcd (Hqrw_1308).
* dUDP <=> dUMP. ATP + dUMP <=> ADP + dUDP (R02098, EC 2.7.4.9). Catalysed by dTMP kinase: tmk.
* D-Proline <=> 1-Pyrroline-2-carboxylate. D-Proline + Oxygen <=> 1-Pyrroline-2-carboxylate + Hydrogen peroxide (R02894, EC 1.4.3.3). Catalysed by D-amino-acid oxidase: dadA.
* L-Serine <=> 5,10-Methylenetetrahydromethanopterin. L-Serine + 5,6,7,8-Tetrahydromethanopterin <=> 5,10-Methylenetetrahydromethanopterin + Glycine + H2O (R09099, EC 2.1.2.1). Catalysed by glycine hydroxymethyltransferase: glyA.
* Protoporphyrin <=> Magnesium protoporphyrin. ATP + Protoporphyrin + Magnesium cation + H2O <=> ADP + Orthophosphate + Magnesium protoporphyrin + 2 H+ (R03877, EC 6.6.1.1). Catalysed by magnesium chelatase subunit D: chlID (Hqrw_2539).
* Heme <=> Heme O. Heme + H2O + trans,trans-Farnesyl diphosphate <=> Heme O + Diphosphate (R07411, EC 2.5.1.141). Catalysed by heme o synthase: ctaB (Hqrw_1686).
* Heme O <=> Heme A. Heme O + H2O + 2 Acceptor <=> Heme A + 2 Reduced acceptor (R07412, EC 1.17.99.9). Catalysed by heme a synthase: ctaA (Hqrw_3085).
* Hydroxyproline <=> L-1-Pyrroline-3-hydroxy-5-carboxylate. Hydroxyproline + NAD+ <=> L-1-Pyrroline-3-hydroxy-5-carboxylate + NADH + H+ (R03291, EC 1.5.1.2). Catalysed by pyrroline-5-carboxylate reductase: proC.
* Hydroxyproline <=> L-1-Pyrroline-3-hydroxy-5-carboxylate. Hydroxyproline + NADP+ <=> L-1-Pyrroline-3-hydroxy-5-carboxylate + NADPH + H+ (R03293, EC 1.5.1.2). Catalysed by pyrroline-5-carboxylate reductase: proC.
* alpha-D-Ribose 1-phosphate <=> D-Ribose 5-phosphate (R01057, EC 5.4.2.2, 5.4.2.7). Catalysed by phosphomannomutase / phosphoglucomutase: pmm1; phosphopentomutase: pmm2 (Hqrw_1621).
* UMP <=> Uridine. UMP + H2O <=> Uridine + Orthophosphate (R00963, EC 3.1.3.5). Catalysed by 5'-nucleotidase: Hqrw_2514; 5'/3'-nucleotidase: surE1, surE2.
* UMP <=> Uracil. UMP + Diphosphate <=> Uracil + 5-Phospho-alpha-D-ribose 1-diphosphate (R00966, EC 2.4.2.9). Catalysed by uracil phosphoribosyltransferase: upp (Hqrw_1034).
* Riboflavin <=> FMN. CTP + Riboflavin <=> CDP + FMN (R08574, EC 2.7.1.161). Catalysed by riboflavin kinase, archaea type: ribK (Hqrw_3797).
* Thiamin diphosphate <=> Thiamin triphosphate. Thiamin diphosphate + ADP <=> Thiamin triphosphate + AMP (R11319, EC 2.7.4.3). Catalysed by adenylate kinase: adkA, adk1.
* Inositol 1-phosphate <=> myo-Inositol. Inositol 1-phosphate + H2O <=> myo-Inositol + Orthophosphate (R01185, EC 3.1.3.25). Catalysed by myo-inositol-1(or 4)-monophosphatase: suhB2, suhB1.
* D-Glucuronolactone <=> D-Glucarate. D-Glucuronolactone + NAD+ + 2 H2O <=> D-Glucarate + NADH + H+ (R02957, EC 1.2.1.3). Catalysed by aldehyde dehydrogenase (NAD+): aldH2.
* Adenosyl cobyrinate hexaamide <=> Adenosyl cobinamide. Adenosyl cobyrinate hexaamide + (R)-1-Aminopropan-2-ol <=> Adenosyl cobinamide + H2O (R05226, EC 3.5.1.90). Catalysed by adenosylcobinamide hydrolase: cbiZ (Hqrw_1482).
* Indole-3-acetaldehyde <=> Indole-3-acetate. Indole-3-acetaldehyde + NAD+ + H2O <=> Indole-3-acetate + NADH + H+ (R02678, EC 1.2.1.3). Catalysed by aldehyde dehydrogenase (NAD+): aldH2.
* Nicotinate D-ribonucleotide <=> Nicotinate. Nicotinate D-ribonucleotide + Diphosphate + ADP + Orthophosphate <=> Nicotinate + 5-Phospho-alpha-D-ribose 1-diphosphate + ATP + H2O + H+ (R01724, EC 6.3.4.21). Catalysed by nicotinate phosphoribosyltransferase: pncB1 (Hqrw_1066), pncB2 (Hqrw_2151).
* Nicotinate D-ribonucleotide <=> Nicotinate D-ribonucleoside. Nicotinate D-ribonucleotide + H2O <=> Nicotinate D-ribonucleoside + Orthophosphate (R03346, EC 3.1.3.5). Catalysed by 5'-nucleotidase: Hqrw_2514; 5'/3'-nucleotidase: surE1, surE2.
* dGDP <=> dGTP. dGTP + Pyruvate <=> dGDP + Phosphoenolpyruvate (R01858, EC 2.7.1.40). Catalysed by pyruvate kinase: pykA.
* dCDP <=> dCMP. ATP + dCMP <=> ADP + dCDP (R01665, EC 2.7.4.25). Catalysed by CMP/dCMP kinase: cmk1, cmk2.
* L-Alanine <=> Pyruvate. L-Alanine + NAD+ + H2O <=> Pyruvate + Ammonia + NADH + H+ (R00396, EC 1.4.1.1). Catalysed by alanine dehydrogenase: ala (Hqrw_1457), ocd2 (Hqrw_2477).
* Formate <=> CO2. Formate + NAD+ <=> H+ + CO2 + NADH (R00519, EC 1.17.1.9). Catalysed by formate dehydrogenase major subunit: Hqrw_1162, Hqrw_1163, Hqrw_1165.
* D-Arginine <=> 5-Guanidino-2-oxopentanoate. D-Arginine + H2O + Oxygen <=> 5-Guanidino-2-oxopentanoate + Ammonia + Hydrogen peroxide (R02923, EC 1.4.3.3). Catalysed by D-amino-acid oxidase: dadA.
* Indole <=> L-Tryptophan. L-Serine + Indole <=> L-Tryptophan + H2O (R00674, EC 4.2.1.20). Catalysed by tryptophan synthase alpha chain: trpA; tryptophan synthase beta chain: trpB.
* D-Glucono-1,5-lactone <=> D-Glucose. D-Glucose + Quinone <=> D-Glucono-1,5-lactone + Hydroquinone (R00305, EC 1.1.5.9). Catalysed by glucose dehydrogenase: Hqrw_3890.
* O-Phospho-L-serine <=> L-Cysteine. O-Phospho-L-serine + Hydrogen sulfide <=> L-Cysteine + Orthophosphate (R07274, EC 2.5.1.47). Catalysed by cysteine synthase: cysK.
* Thiamine <=> 5-(2-Hydroxyethyl)-4-methylthiazole + 4-Amino-5-hydroxymethyl-2-methylpyrimidine. Thiamine + H2O <=> 4-Amino-5-hydroxymethyl-2-methylpyrimidine + 5-(2-Hydroxyethyl)-4-methylthiazole + H+ (R02133, EC 3.5.99.2). Catalysed by thiaminase (transcriptional activator TenA): tenA (Hqrw_2630).
* 4-Amino-5-aminomethyl-2-methylpyrimidine <=> 4-Amino-5-hydroxymethyl-2-methylpyrimidine. 4-Amino-5-aminomethyl-2-methylpyrimidine + H2O <=> 4-Amino-5-hydroxymethyl-2-methylpyrimidine + Ammonia (R09993, EC 3.5.99.2). Catalysed by thiaminase (transcriptional activator TenA): tenA.
* Thymidine <=> dTMP. ATP + Thymidine <=> ADP + dTMP (R01567, EC 2.7.1.21). Catalysed by thymidine kinase: tdk (Hqrw_1931).
* Thymidine <=> dTMP. dTMP + H2O <=> Thymidine + Orthophosphate (R01569, EC 3.1.3.5). Catalysed by 5'-nucleotidase: Hqrw_2514; 5'/3'-nucleotidase: surE1, surE2.
* Biotin <=> Biotinyl-5'-AMP. ATP + Biotin <=> Diphosphate + Biotinyl-5'-AMP (R01074, EC 6.3.4.15). Catalysed by BirA family transcriptional regulator, biotin operon repressor / biotin---[acetyl-CoA-carboxylase] ligase: birA (Hqrw_3305).
* Biotinyl-5'-AMP <=> Holo-[carboxylase]. Biotinyl-5'-AMP + Apo-[carboxylase] <=> AMP + Holo-[carboxylase] (R05145, EC 6.3.4.15). Catalysed by BirA family transcriptional regulator, biotin operon repressor / biotin---[acetyl-CoA-carboxylase] ligase: birA.
* Allantoate <=> (S)-Ureidoglycine. Allantoate + H2O <=> (S)-Ureidoglycine + Ammonia + CO2 (R02423, EC 3.5.3.9). Catalysed by allantoate deiminase: Hqrw_2225.
* Urea <=> HCO3-. Urea + 2 H2O <=> HCO3- + 2 Ammonia (R13420, EC 3.5.1.5). Catalysed by urease subunit alpha: ureC (Hqrw_4038); urease subunit beta: ureB (Hqrw_4037); urease subunit gamma: ureA (Hqrw_4039).
* HCO3- <=> CO2. HCO3- + H+ <=> CO2 + H2O (R10092, EC 4.2.1.1). Catalysed by carbonic anhydrase: cynT (Hqrw_2211).
* Maltose <=> D-Glucose. Amylose + n D-Glucose <=> n Maltose (R05196, EC 2.4.1.25). Catalysed by 4-alpha-glucanotransferase: malQ.
* S-Adenosyl-L-homocysteine <=> S-Inosyl-L-homocysteine. S-Adenosyl-L-homocysteine + H2O <=> S-Inosyl-L-homocysteine + Ammonia (R00193, EC 3.5.4.28). Catalysed by 5-methylthioadenosine/S-adenosylhomocysteine deaminase: Hqrw_2212, Hqrw_2226, mtaD.
* 4a-Hydroxytetrahydrobiopterin <=> Dihydrobiopterin. 4a-Hydroxytetrahydrobiopterin <=> Dihydrobiopterin + H2O (R04734, EC 4.2.1.96). Catalysed by 4a-hydroxytetrahydrobiopterin dehydratase: cad1 (Hqrw_2192), cad2 (Hqrw_3866).
* Tetrahydrobiopterin <=> 7,8-Dihydrobiopterin. Tetrahydrobiopterin + NADP+ <=> 7,8-Dihydrobiopterin + NADPH + H+ (R11765, EC 1.5.1.3). Catalysed by dihydrofolate reductase: folA2, folA1.
* Formaldehyde <=> Formate. Formaldehyde + NAD+ + H2O <=> Formate + NADH + H+ (R00604, EC 1.2.1.46). Catalysed by glutathione-independent formaldehyde dehydrogenase: fdh (Hqrw_3730).
* Molybdoenzyme molybdenum cofactor <=> Guanylyl molybdenum cofactor. Molybdoenzyme molybdenum cofactor + GTP <=> Guanylyl molybdenum cofactor + Diphosphate (R11581, EC 2.7.7.77). Catalysed by molybdenum cofactor guanylyltransferase: mobA2 (Hqrw_2638).
* Molybdoenzyme molybdenum cofactor <=> Cytidylyl molybdenum cofactor. Molybdoenzyme molybdenum cofactor + CTP <=> Cytidylyl molybdenum cofactor + Diphosphate (R11582, EC 2.7.7.76). Catalysed by molybdenum cofactor cytidylyltransferase: mobA1 (Hqrw_2108).
* gamma-L-Glutamyl-L-cysteine <=> Bis-gamma-glutamylcystine. 2 gamma-L-Glutamyl-L-cysteine + NADP+ <=> Bis-gamma-glutamylcystine + NADPH + H+ (R02742, EC 1.8.1.13). Catalysed by bis-gamma-glutamylcystine reductase: Hqrw_1115.
* Propanoate <=> Propanoyl-CoA. ATP + Propanoate + CoA <=> AMP + Diphosphate + Propanoyl-CoA (R00925, EC 6.2.1.1). Catalysed by acetyl-CoA synthetase: acs1.
* myo-Inositol 4-phosphate <=> myo-Inositol. myo-Inositol 4-phosphate + H2O <=> myo-Inositol + Orthophosphate (R01186, EC 3.1.3.25). Catalysed by myo-inositol-1(or 4)-monophosphatase: suhB2, suhB1.
* Glycerone <=> Glycerone phosphate. Phosphoenolpyruvate + Glycerone <=> Pyruvate + Glycerone phosphate (R01012, EC 2.7.1.121). Catalysed by phosphoenolpyruvate---glycerone phosphotransferase subunit DhaK: dhaK (Hqrw_3003); phosphoenolpyruvate---glycerone phosphotransferase subunit DhaL: dhaL (Hqrw_3004); phosphoenolpyruvate---glycerone phosphotransferase subunit DhaM: dhaM (Hqrw_3005).
* 4-Aminobutyraldehyde <=> 4-Aminobutanoate. 4-Aminobutyraldehyde + NADP+ + H2O <=> 4-Aminobutanoate + NADPH + H+ (R01986, EC 1.2.1.3). Catalysed by aldehyde dehydrogenase (NAD+): aldH2.
* 4-Aminobutyraldehyde <=> 4-Aminobutanoate. 4-Aminobutyraldehyde + NAD+ + H2O <=> 4-Aminobutanoate + NADH + H+ (R02549, EC 1.2.1.3). Catalysed by aldehyde dehydrogenase (NAD+): aldH2.
* Creatinine <=> Creatine. Creatinine + H2O <=> Creatine (R01884, EC 3.5.2.10). Catalysed by creatinine amidohydrolase: cre1 (Hqrw_1888), cre2 (Hqrw_1942).
* N-Methylhydantoin <=> N-Carbamoylsarcosine. ATP + N-Methylhydantoin + 2 H2O <=> ADP + Orthophosphate + N-Carbamoylsarcosine (R03187, EC 3.5.2.14). Catalysed by N-methylhydantoinase A: hyuA (Hqrw_2482); N-methylhydantoinase B: hyuB (Hqrw_2481).
* sn-Glycerol 3-phosphate <=> Glycerol. ATP + Glycerol <=> ADP + sn-Glycerol 3-phosphate (R00847, EC 2.7.1.30). Catalysed by glycerol kinase: glpK (Hqrw_1856).
* sn-Glycerol 3-phosphate <=> Glycerone phosphate. sn-Glycerol 3-phosphate + FAD <=> Glycerone phosphate + FADH2 (R00848, EC 1.1.5.3). Catalysed by glycerol-3-phosphate dehydrogenase: glpA1 (Hqrw_1857), glpA2 (Hqrw_3006); glycerol-3-phosphate dehydrogenase subunit B: glpB (Hqrw_1858); glycerol-3-phosphate dehydrogenase subunit C: glpC (Hqrw_1859).
* 1,2-Diacyl-3-alpha-D-glucosyl-sn-glycerol <=> alpha-Kojibiosyldiacylglycerol. UDP-glucose + 1,2-Diacyl-3-alpha-D-glucosyl-sn-glycerol <=> UDP + alpha-Kojibiosyldiacylglycerol (R05164, EC 2.4.1.208). Catalysed by 1,2-diacylglycerol-3-alpha-glucose alpha-1,2-glucosyltransferase: gth2 (Hqrw_2798).
* cis-4-Hydroxy-D-proline <=> 1-Pyrroline-4-hydroxy-2-carboxylate. cis-4-Hydroxy-D-proline + Oxygen <=> 1-Pyrroline-4-hydroxy-2-carboxylate + Hydrogen peroxide (R04221, EC 1.4.3.3). Catalysed by D-amino-acid oxidase: dadA.
* CDP-diacylglycerol <=> Phosphatidylglycerophosphate. CDP-diacylglycerol + sn-Glycerol 3-phosphate <=> CMP + Phosphatidylglycerophosphate (R01801, EC 2.7.8.5). Catalysed by CDP-diacylglycerol---glycerol-3-phosphate 3-phosphatidyltransferase: pgsA1 (Hqrw_1853).
* Cardiolipin <=> Phosphatidylglycerol. 2 Phosphatidylglycerol <=> Cardiolipin + Glycerol (R07390, EC 2.7.8.-). Catalysed by cardiolipin synthase A/B: Hqrw_1692.
* D-Glucose 6-phosphate <=> D-Glucose. ATP + D-Glucose <=> ADP + D-Glucose 6-phosphate (R00299, EC 2.7.1.2). Catalysed by glucokinase: glcK.
* D-Glucose 6-phosphate <=> D-Fructose 6-phosphate (R00771, EC 5.3.1.9). Catalysed by glucose-6-phosphate isomerase: pgi.
* D-Ornithine <=> 5-Amino-2-oxopentanoic acid. D-Ornithine + H2O + Oxygen <=> 5-Amino-2-oxopentanoic acid + Ammonia + Hydrogen peroxide (R02457, EC 1.4.3.3). Catalysed by D-amino-acid oxidase: dadA.
* Glutathione <=> Cys-Gly. Glutathione + H2O <=> Cys-Gly + L-Glutamate (R00494, EC 3.4.19.13). Catalysed by gamma-glutamyltranspeptidase / glutathione hydrolase: ggt (Hqrw_1585).
* Glutathione <=> (5-L-Glutamyl)-L-amino acid. Glutathione + L-Amino acid <=> Cys-Gly + (5-L-Glutamyl)-L-amino acid (R01262, EC 2.3.2.2). Catalysed by gamma-glutamyltranspeptidase / glutathione hydrolase: ggt.
* R-S-Glutathione <=> R-S-Cysteinylglycine. R-S-Glutathione + H2O <=> R-S-Cysteinylglycine + L-Glutamate (R03916, EC 2.3.2.2). Catalysed by gamma-glutamyltranspeptidase / glutathione hydrolase: ggt.
* 4-Hydroxy-2-oxoglutarate <=> Glyoxylate. 4-Hydroxy-2-oxoglutarate <=> Pyruvate + Glyoxylate (R00470, EC 4.1.3.42). Catalysed by 2-dehydro-3-deoxyphosphogluconate aldolase / (4S)-4-hydroxy-2-oxoglutarate aldolase: kdgA.
* L-Asparagine <=> L-Aspartate. L-Asparagine + H2O <=> L-Aspartate + Ammonia (R00485, EC 3.5.1.1). Catalysed by L-asparaginase / beta-aspartyl-peptidase: ansA (Hqrw_3554).
* Formamide <=> Ammonia. Formamide + H2O <=> Formate + Ammonia (R00524, EC 3.5.1.49). Catalysed by formamidase: fmdA (Hqrw_3139).
* L-Asparagine <=> L-Aspartate. ATP + L-Aspartate + L-Glutamine + H2O <=> AMP + Diphosphate + L-Asparagine + L-Glutamate (R00578, EC 6.3.5.4). Catalysed by asparagine synthase (glutamine-hydrolysing): asnB1 (Hqrw_1808), asnB2 (Hqrw_3417).
* ITP <=> IMP. ITP + H2O <=> IMP + Diphosphate (R00720, EC 3.6.1.66). Catalysed by XTP/dITP diphosphohydrolase: ham1.
* ITP <=> IDP. ATP + IDP <=> ADP + ITP (R00722, EC 2.7.4.6). Catalysed by nucleoside-diphosphate kinase: ndk.
* D-Ribose <=> D-Ribose 5-phosphate. ATP + D-Ribose <=> ADP + D-Ribose 5-phosphate (R01051, EC 2.7.1.15). Catalysed by ribokinase: Hqrw_1575.
* ADP-ribose <=> D-Ribose 5-phosphate. ADP-ribose + H2O <=> AMP + D-Ribose 5-phosphate (R01054, EC 3.6.1.13, 3.6.1.-). Catalysed by ADP-ribose diphosphatase: Hqrw_3614, Hqrw_3706.
* O-Acetyl-L-homoserine <=> L-Homocysteine. O-Acetyl-L-homoserine + Hydrogen sulfide <=> L-Homocysteine + Acetate (R01287, EC 2.5.1.49). Catalysed by O-acetylhomoserine (thiol)-lyase: metY1, metY2.
* D-Xylose <=> D-Xylono-1,4-lactone. D-Xylose + NADP+ <=> D-Xylono-1,4-lactone + NADPH + H+ (R12643, EC 1.1.1.424). Catalysed by D-xylose 1-dehydrogenase (NADP+, D-xylono-1,4-lactone-forming): Hqrw_3764.
* Cob(I)alamin <=> Cobamide coenzyme. ATP + Cob(I)alamin <=> Triphosphate + Cobamide coenzyme (R01492, EC 2.5.1.17). Catalysed by cob(I)alamin adenosyltransferase: pduO; cob(I)alamin adenosyltransferase: cobA.
* 2-Amino-2-deoxy-D-gluconate <=> 2-Dehydro-3-deoxy-D-gluconate. 2-Amino-2-deoxy-D-gluconate <=> 2-Dehydro-3-deoxy-D-gluconate + Ammonia (R01544, EC 4.3.1.9). Catalysed by glucosaminate ammonia-lyase: trxB2 (Hqrw_1767).
* Deoxycytidine <=> dCMP. dCMP + H2O <=> Deoxycytidine + Orthophosphate (R01664, EC 3.1.3.5). Catalysed by 5'-nucleotidase: Hqrw_2514; 5'/3'-nucleotidase: surE1, surE2.
* (R)-S-Lactoylglutathione <=> (R)-Lactate. (R)-S-Lactoylglutathione + H2O <=> Glutathione + (R)-Lactate (R01736, EC 3.1.2.6). Catalysed by hydroxyacylglutathione hydrolase: Hqrw_2753.
* O-Acetyl-L-homoserine <=> L-Homoserine. Acetyl-CoA + L-Homoserine <=> CoA + O-Acetyl-L-homoserine (R01776, EC 2.3.1.31). Catalysed by homoserine O-acetyltransferase/O-succinyltransferase: metX.
* O-Acetyl-L-homoserine <=> L-Homocysteine. O-Acetyl-L-homoserine + Thiosulfate + Thioredoxin + H+ <=> L-Homocysteine + Sulfite + Thioredoxin disulfide + Acetate (R02026). Catalysed by O-acetylhomoserine (thiol)-lyase: metY1, metY2.
* Imidazole-4-acetaldehyde <=> Imidazole-4-acetate. Imidazole-4-acetaldehyde + NAD+ + H2O <=> Imidazole-4-acetate + NADH + H+ (R04065, EC 1.2.1.3). Catalysed by aldehyde dehydrogenase (NAD+): aldH2.
* Nicotinamide-beta-riboside <=> Nicotinamide D-ribonucleotide. Nicotinamide D-ribonucleotide + H2O <=> Nicotinamide-beta-riboside + Orthophosphate (R02323, EC 3.1.3.5). Catalysed by 5'-nucleotidase: Hqrw_2514; 5'/3'-nucleotidase: surE1, surE2.
* Nicotinamide D-ribonucleotide <=> NAD+. ATP + Nicotinamide D-ribonucleotide <=> Diphosphate + NAD+ (R00137, EC 2.7.7.1). Catalysed by nicotinamide-nucleotide adenylyltransferase: nadM.
* Nicotinamide D-ribonucleotide <=> Nicotinate D-ribonucleotide. Nicotinamide D-ribonucleotide + H2O <=> Nicotinate D-ribonucleotide + Ammonia (R02322, EC 3.5.1.42). Catalysed by nicotinamide-nucleotide amidase: Hqrw_1266.
* Deoxycytidine <=> Deoxyuridine. Deoxycytidine + H2O <=> Deoxyuridine + Ammonia (R02485, EC 3.5.4.5). Catalysed by cytidine deaminase: cdd.
* Deoxyuridine <=> dUMP. ATP + Deoxyuridine <=> ADP + dUMP (R02099, EC 2.7.1.21). Catalysed by thymidine kinase: tdk.
* Deoxyuridine <=> dUMP. dUMP + H2O <=> Deoxyuridine + Orthophosphate (R02102, EC 3.1.3.5). Catalysed by 5'-nucleotidase: Hqrw_2514; 5'/3'-nucleotidase: surE1, surE2.
* Deoxyuridine <=> Uracil. Deoxyuridine + Orthophosphate <=> Uracil + 2-Deoxy-D-ribose 1-phosphate (R02484, EC 2.4.2.3). Catalysed by uridine phosphorylase: udp2.
* (R)-S-Lactoylglutathione <=> Methylglyoxal. (R)-S-Lactoylglutathione <=> Glutathione + Methylglyoxal (R02530, EC 4.4.1.5). Catalysed by lactoylglutathione lyase: Hqrw_1716, Hqrw_1843.
* beta-D-Fructose 6-phosphate <=> alpha-D-Glucose 6-phosphate. alpha-D-Glucose 6-phosphate <=> beta-D-Fructose 6-phosphate (R02740, EC 5.3.1.9). Catalysed by glucose-6-phosphate isomerase: pgi.
* 2-Deoxy-D-ribose 1-phosphate <=> 2-Deoxy-D-ribose 5-phosphate (R02749, EC 5.4.2.7). Catalysed by phosphopentomutase: pmm2.
* 2-Deoxy-D-ribose 5-phosphate <=> D-Glyceraldehyde 3-phosphate. 2-Deoxy-D-ribose 5-phosphate <=> D-Glyceraldehyde 3-phosphate + Acetaldehyde (R01066, EC 4.1.2.4). Catalysed by deoxyribose-phosphate aldolase: deoC (Hqrw_3767).
* 2-Deoxy-D-ribose 5-phosphate <=> Deoxyribose. 2-Deoxy-D-ribose 5-phosphate + ADP <=> Deoxyribose + ATP (R02750, EC 2.7.1.15). Catalysed by ribokinase: Hqrw_1575.
* 3-Oxoacyl-[acyl-carrier protein] <=> (3R)-3-Hydroxyacyl-[acyl-carrier protein]. (3R)-3-Hydroxyacyl-[acyl-carrier protein] + NADP+ <=> 3-Oxoacyl-[acyl-carrier protein] + NADPH + H+ (R02767, EC 1.1.1.100). Catalysed by 3-oxoacyl-[acyl-carrier protein] reductase: Hqrw_1559, Hqrw_1980, phaB.
* XTP <=> Xanthosine 5'-phosphate. XTP + H2O <=> Xanthosine 5'-phosphate + Diphosphate (R02720, EC 3.6.1.66). Catalysed by XTP/dITP diphosphohydrolase: ham1.
* 4-Trimethylammoniobutanal <=> 4-Trimethylammoniobutanoate. 4-Trimethylammoniobutanal + NAD+ + H2O <=> 4-Trimethylammoniobutanoate + NADH + H+ (R03283, EC 1.2.1.3). Catalysed by aldehyde dehydrogenase (NAD+): aldH2.
* 3'-AMP <=> Adenosine. 3'-AMP + H2O <=> Adenosine + Orthophosphate (R01562, EC 3.1.3.6). Catalysed by 5'/3'-nucleotidase: surE1, surE2.
* 3'-UMP <=> Uridine. 3'-UMP + H2O <=> Uridine + Orthophosphate (R01877, EC 3.1.3.6). Catalysed by 5'/3'-nucleotidase: surE1, surE2.
* Carbamate <=> Carbamoyl phosphate. ATP + Carbamate <=> ADP + Carbamoyl phosphate (R01395, EC 6.3.5.5). Catalysed by carbamoyl-phosphate synthase large subunit: Hqrw_3371, carB; carbamoyl-phosphate synthase small subunit: carA.
* L-Selenocysteine <=> L-Alanine + Hydrogen selenide. L-Selenocysteine + Reduced acceptor <=> Hydrogen selenide + L-Alanine + Acceptor (R03599, EC 4.4.1.16). Catalysed by cysteine desulfurase / selenocysteine lyase: sufS2 (Hqrw_2000), sufS1 (Hqrw_3955).
* Glutaminyl-tRNA <=> L-Glutamyl-tRNA(Gln). Glutaminyl-tRNA + L-Glutamate + Orthophosphate + ADP <=> L-Glutamyl-tRNA(Gln) + L-Glutamine + ATP + H2O (R03905, EC 6.3.5.7). Catalysed by aspartyl-tRNA(Asn)/glutamyl-tRNA(Gln) amidotransferase subunit A: gatA (Hqrw_1804); aspartyl-tRNA(Asn)/glutamyl-tRNA(Gln) amidotransferase subunit B: gatB (Hqrw_1295); aspartyl-tRNA(Asn)/glutamyl-tRNA(Gln) amidotransferase subunit C: gatC (Hqrw_1805); glutamyl-tRNA(Gln) amidotransferase subunit E: gatE (Hqrw_2766); glutamyl-tRNA(Gln) amidotransferase subunit D: gatD (Hqrw_3135).
* 3'-CMP <=> Cytidine. 3'-CMP + H2O <=> Cytidine + Orthophosphate (R02370, EC 3.1.3.6). Catalysed by 5'/3'-nucleotidase: surE1, surE2.
* 5-Hydroxyindoleacetaldehyde <=> 5-Hydroxyindoleacetate. 5-Hydroxyindoleacetaldehyde + NAD+ + H2O <=> 5-Hydroxyindoleacetate + H+ + NADH (R04903, EC 1.2.1.3). Catalysed by aldehyde dehydrogenase (NAD+): aldH2.
* Selenohomocysteine <=> L-Selenomethionine. Selenohomocysteine + 5-Methyltetrahydropteroyltri-L-glutamate <=> L-Selenomethionine + Tetrahydropteroyltri-L-glutamate (R09365, EC 2.1.1.14). Catalysed by 5-methyltetrahydropteroyltriglutamate--homocysteine methyltransferase: metE1, metE2, metE3.
* L-Selenomethionine <=> Selenomethionyl-tRNA(Met). ATP + L-Selenomethionine + tRNA(Met) <=> AMP + Diphosphate + Selenomethionyl-tRNA(Met) (R04773, EC 6.1.1.10). Catalysed by methionyl-tRNA synthetase: metS (Hqrw_1678).
* Guanosine 3'-phosphate <=> Guanosine. Guanosine 3'-phosphate + H2O <=> Guanosine + Orthophosphate (R02148, EC 3.1.3.6). Catalysed by 5'/3'-nucleotidase: surE1, surE2.
* trans-3-Chloroacrylic acid <=> trans-3-Chloroallyl aldehyde. trans-3-Chloroallyl aldehyde + H2O <=> trans-3-Chloroacrylic acid + 2 H+ (R05237, EC 1.2.1.3). Catalysed by aldehyde dehydrogenase (NAD+): aldH2.
* cis-3-Chloroacrylic acid <=> cis-3-Chloroallyl aldehyde. cis-3-Chloroallyl aldehyde + H2O <=> cis-3-Chloroacrylic acid + 2 H+ (R05238, EC 1.2.1.3). Catalysed by aldehyde dehydrogenase (NAD+): aldH2.
* Chloroacetic acid <=> Chloroacetaldehyde. Chloroacetaldehyde + NAD+ + H2O <=> Chloroacetic acid + NADH + H+ (R05286, EC 1.2.1.3). Catalysed by aldehyde dehydrogenase (NAD+): aldH2.
* Chloroacetic acid <=> Glycolate. Chloroacetic acid + H2O <=> Glycolate + Hydrochloric acid (R05287, EC 3.8.1.2). Catalysed by 2-haloacid dehalogenase: hadL (Hqrw_1884).
* Cobalt-precorrin 3 <=> Cobalt-precorrin 4. Cobalt-precorrin 3 + S-Adenosyl-L-methionine <=> Cobalt-precorrin 4 + S-Adenosyl-L-homocysteine (R05809, EC 2.1.1.131). Catalysed by precorrin-3B C17-methyltransferase / cobalt-factor III methyltransferase: cbiH2, cbiH1.
* Propan-2-ol <=> Acetone. Propan-2-ol + NAD+ <=> Acetone + NADH + H+ (R10703, EC 1.1.1.-). Catalysed by NAD+-dependent secondary alcohol dehydrogenase Adh1: adh2 (Hqrw_4060).
* (S)-2-Aminobutanoate <=> 2-Oxobutanoate. (S)-2-Aminobutanoate + 2-Oxoglutarate <=> 2-Oxobutanoate + L-Glutamate (R10991, EC 2.6.1.42). Catalysed by branched-chain amino acid aminotransferase: pabC, ilvE.

Other genes on the map:
* atpH (Hqrw_3810): A-type ATP synthase subunit H [K02107]
* atpA (Hqrw_3804): A-type ATP synthase subunit A [K02117; EC 7.1.2.2, 7.2.2.1]
* atpB (Hqrw_3803): A-type ATP synthase subunit B [K02118]
* atpC (Hqrw_3806): A-type ATP synthase subunit C [K02119]
* atpD (Hqrw_3802): A-type ATP synthase subunit D [K02120]
* atpE (Hqrw_3807): A-type ATP synthase subunit E [K02121]
* atpF (Hqrw_3805): A-type ATP synthase subunit F [K02122]
* atpI (Hqrw_3809): A-type ATP synthase subunit I [K02123]
* atpK (Hqrw_3808): A-type ATP synthase subunit K [K02124]
* coxA (Hqrw_1723): cox-type terminal oxidase subunit I [K02274; EC 7.1.1.9]
* coxB (Hqrw_1687): cox-type terminal oxidase subunit II [K02275; EC 7.1.1.9]
* coxC (Hqrw_2599): cox-type terminal oxidase subunit III [K02276; EC 7.1.1.9]
* ndh1 (Hqrw_1625): probable NADH dehydrogenase [K03885; EC 1.6.5.9]
* ndh2 (Hqrw_2976): probable NADH dehydrogenase [K03885; EC 1.6.5.9]
* gdh (Hqrw_1778): glucose 1-dehydrogenase [K22969; EC 1.1.1.47]

The pathway described above: Metabolic pathways - Haloquadratum walsbyi C23
KEGG pathway hwc01100

Modules complete in this genome:
* Valine/isoleucine biosynthesis, pyruvate => valine / 2-oxobutanoate => isoleucine (M00019)
* Cysteine biosynthesis, serine => cysteine (M00021)
* Tryptophan biosynthesis, chorismate => tryptophan (M00023)
* C10-C20 isoprenoid biosynthesis, bacteria (M00364)
* C10-C20 isoprenoid biosynthesis, archaea (M00365)
* De novo purine biosynthesis, PRPP + glutamine => IMP (M00048)
* Adenine ribonucleotide biosynthesis, IMP => ADP,ATP (M00049)
* De novo pyrimidine biosynthesis, glutamine (+ PRPP) => UMP (M00051)
* Pyrimidine ribonucleotide biosynthesis, UMP => UDP/UTP,CDP/CTP (M00052)
* C1-unit interconversion, prokaryotes (M00140)
* Succinate dehydrogenase, prokaryotes (M00149)
* Citrate cycle, first carbon oxidation, oxaloacetate => 2-oxoglutarate (M00010)
* Citrate cycle, second carbon oxidation, 2-oxoglutarate => oxaloacetate (M00011)
* Glyoxylate cycle (M00012)
* Glycolysis, core module involving three-carbon compounds (M00002)
* PRPP biosynthesis, ribose-5P => PRPP (M00005)
* Citrate cycle (TCA cycle, Krebs cycle) (M00009)
* Proline biosynthesis, glutamate => proline (M00015)
* Threonine biosynthesis, aspartate => homoserine => threonine (M00018)
* F420 biosynthesis, archaea (M00378)
* Propanoyl-CoA metabolism, propanoyl-CoA => succinyl-CoA (M00741)
* Ornithine biosynthesis, mediated by LysW, glutamate => ornithine (M00763)
* Isoleucine biosynthesis, pyruvate => 2-oxobutanoate (M00535)
* Cytochrome c oxidase, prokaryotes (M00155)
* Assimilatory nitrate reduction, nitrate => ammonia (M00531)
* Isoleucine biosynthesis, threonine => 2-oxobutanoate => isoleucine (M00570)
* V/A-type ATPase, prokaryotes (M00159)
* Leucine biosynthesis, 2-oxoisovalerate => 2-oxoisocaproate (M00432)
* CAM (Crassulacean acid metabolism), dark (M00168)
* Semi-phosphorylative Entner-Doudoroff pathway, gluconate => glycerate-3P (M00308)
* Phosphatidylcholine (PC) biosynthesis, PE => PC (M00091)
* C5 isoprenoid biosynthesis, mevalonate pathway, archaea (M00849)
* Arginine biosynthesis, ornithine => arginine (M00844)
* Molybdenum cofactor biosynthesis, GTP => molybdenum cofactor (M00880)
* Pyridoxal phosphate biosynthesis, R5P + glyceraldehyde-3P + glutamine => pyridoxal-P (M00916)
* Thiamine salvage pathway, HMP/HET => TMP (M00899)
* Bacterioruberin biosynthesis, archaea, lycopene => bacterioruberin (M01041)
* Sulfur reduction, sulfur => sulfide (M00986)
